Nucleotides in Saccharomyces cerevisiae S288C
Subsystem of cerevisiaeMod1 (notblank/Sacaromises-B-and-C), a genome-scale metabolic model of Saccharomyces cerevisiae S288C. It holds 5 reactions and 6 genes.
The model file names no subsystems; reactions are grouped by the subsystem or pathway that their identifiers have in BiGG, VMH, KEGG or MetaCyc, so a group may be only a fragment of its pathway.

- AMP + GTP <-> ADP + GDP in the mitochondria. Adentylate kinase  GTP (EC 2.7.4.10, 2.7.4.4), encoded by ADK2 [YER170W].
- AMP + H2O + H+ -> IMP + Ammonium in the cytosol. Adenosine monophosphate deaminase (EC 3.5.4.17, 3.5.4.6), encoded by AMD1 [YML035C].
- ATP + H+ + Sulfate -> Adenosine 5'-phosphosulfate + Diphosphate in the cytosol. Sulfate adenylyltransferase (EC 2.7.7.4), encoded by MET3 [YJR010W].
- H+ + NADPH + Oxidized thioredoxin -> NADP+ + Reduced thioredoxin in the mitochondria. Thioredoxin reductase  NADPH (EC 1.6.4.5, 1.8.1.9), encoded by TRR2 [YHR106W] and TRX3 [YCR083W].
- ATP + UMP <-> ADP + UDP in the nucleus. UMP kinase  nuclear (EC 2.7.4.14, 2.7.4.22, 2.7.4.4), encoded by URA6 [YKL024C].

Genes: ADK2, AMD1, MET3, TRR2, TRX3, URA6